AGORA2 Salmonella enterica subsp enterica serovar Montevideo str 414877: Heme synthesis
Organism: Salmonella enterica subsp enterica serovar Montevideo str 414877
9 reactions and 11 genes.

reaction | equation | compartment | EC | gene rule | PMID
Ferrochelatase, Cytosol | Fe2+ + Protoporphyrin -> 2 H+ + Protoheme | cytosol | - | SEEM877_RS43500 | -
Heme O synthase | Farnesyl diphosphate + H2O + Protoheme -> Heme O + Diphosphate | cytosol | 2.5.1.- | SEEM877_RS43745 | -
glutamate-1-semialdehyde aminotransferase | L-Glutamate 1-semialdehyde <-> 5-Amino-4-oxopentanoate | cytosol | 5.4.3.8 | SEEM877_RS35365 | -
Porphobilinogen Synthase | 2 5-Amino-4-oxopentanoate -> 2 H2O + H+ + Porphobilinogen | cytosol | 4.2.1.24 | SEEM877_RS44065 | -
Hydroxymethylbilane Synthase | H2O + 4 Porphobilinogen -> Hydroxymethylbilane + 4 Ammonium | cytosol | 2.5.1.61, 4.3.1.8 | SEEM877_RS42030 | -
Uroporphyrinogen-Iii Synthase | Hydroxymethylbilane -> H2O + Uroporphyrinogen III | cytosol | 4.2.1.75 | (SEEM877_RS42035 or WP_000025502.1) or (WP_000107081.1 or SEEM877_RS44075) | -
Uroporphyrinogen Decarboxylase (Uroporphyrinogen Iii) | 4 H+ + Uroporphyrinogen III -> 4 CO2 + Coproporphyrinogen III | cytosol | 4.1.1.37 | SEEM877_RS42360 | -
Coproporphyrinogen Oxidase (O2 Required) | Coproporphyrinogen III + 2 H+ + O2 -> 2 CO2 + 2 H2O + Protoporphyrinogen IX | cytosol | 1.3.3.3 | SEEM877_RS31615 | -
uroporphyrinogen decarboxylase (uroporphyrinogen I) | UroporphyrinogenI + 4 H+ -> 4 CO2 + Coproporphyrinogen I | cytosol | 4.1.1.37 | SEEM877_RS42360 | -